One subsystem of B_producta (DriesClose/Validation-PaRMMoSaHN), a genome-scale metabolic model of an organism or community that the file does not name: 6 reactions and 5 genes.

1. Lactose galactohydrolase, EC 3.2.1.23
   H2O + LACT → D-Glucose + Galactose  (cytosol)
   Genes: (OCPOBL_00755 or OCPOBL_17950 or OCPOBL_21425 or OCPOBL_25985) and OCPOBL_25990
   KEGG R01100, R06114; MetaNetX MNXR101000

2. Lactose galactohydrolase, EC 3.2.1.108
   H2O + beta-Lactose → beta-D-Glucose + beta D-Galactose  (cytosol)
   Genes: OCPOBL_00755 or OCPOBL_17950 or OCPOBL_21425

3. Lactose galactohydrolase, EC 3.2.1.23
   H2O + LACT → Galactose + ALPHA-D-GLUCOSE  (cytosol)
   Genes: (OCPOBL_00755 or OCPOBL_17950 or OCPOBL_21425 or OCPOBL_25985) and OCPOBL_25990

4. Lactose galactohydrolase, EC 3.2.1.108
   H2O + LACT → beta D-Galactose + ALPHA-D-GLUCOSE  (cytosol)
   Genes: OCPOBL_00755 or OCPOBL_17950 or OCPOBL_21425

5. Lactase, EC 3.2.1.108
   H2O + LACT → beta-D-Glucose + beta D-Galactose  (cytosol)
   Genes: OCPOBL_00755 or OCPOBL_17950 or OCPOBL_21425

6. Lactose galactohydrolase, EC 3.2.1.108
   H2O + beta-Lactose → D-Glucose + Galactose  (cytosol)
   Genes: OCPOBL_00755 or OCPOBL_17950 or OCPOBL_21425

Subsystem: lactose degradation III